AGORA 1.03 Bifidobacterium animalis lactis Bl-04, ATCC SD5219: Valine, leucine, and isoleucine metabolism
Organism: Bifidobacterium animalis lactis Bl-04, ATCC SD5219
22 reactions and 11 genes.

- (R)-2,3-Dihydroxy-3-methylbutanoate → 3-methyl-2-oxobutanoate + H2O in the cytosol. dihydroxy-acid dehydratase (2,3-dihydroxy-3-methylbutanoate) (EC 4.2.1.9), encoded by 580050.13.peg.644.
- 3-Carboxy-3-hydroxy-4-methylpentanoate + CoA + H+ ⇌ 3-methyl-2-oxobutanoate + Acetyl-CoA + H2O in the cytosol. 3-methyl-2-oxobutanoate synthase, encoded by 580050.13.peg.223.
- 3-methyl-2-oxobutanoate + CoA + NAD+ → CO2 + isobutyryl-CoA(4-) + NADH in the cytosol. 2-oxoisovalerate dehydrogenase (acylating; 3-methyl-2-oxobutanoate) (EC 1.2.1.25), no gene assigned.
- 2-Oxoglutarate + L-valine ⇌ 3-methyl-2-oxobutanoate + L-glutamate(1-) in the cytosol. Valine Transaminase (EC 2.6.1.42, 2.6.1.6), encoded by 580050.13.peg.903.
- pyruvate + L-valine ⇌ 3-methyl-2-oxobutanoate + L-alanine in the cytosol. Valine-pyruvate aminotransferase, reversible (EC 2.6.1.66), encoded by 580050.13.peg.1328.
- 2-Oxoglutarate + L-isoleucine ⇌ 3-methyl-2-oxopentanoate + L-glutamate(1-) in the cytosol. Isoleucine Transaminase (EC 2.6.1.42), encoded by 580050.13.peg.903.
- 3-methyl-2-oxopentanoate + CoA + NAD+ → 2-methylbutanoyl-CoA(4-) + CO2 + NADH in the cytosol. 2-oxoisovalerate dehydrogenase (acylating; 3-methyl-2-oxopentanoate) (EC 1.2.1, 1.2.1.25), no gene assigned.
- 2-Oxoglutarate + L-leucine ⇌ 4-methyl-2-oxopentanoate + L-glutamate(1-) in the cytosol. Leucine Transaminase (EC 2.6.1.42, 2.6.1.6, 2.6.1.67), encoded by 580050.3.peg.896.
- 4-methyl-2-oxopentanoate + CoA + NAD+ ⇌ CO2 + Isovaleryl-CoA + NADH in the cytosol. 2-oxoisovalerate dehydrogenase (acylating; 4-methyl-2-oxopentaoate) (EC 1.2.1, 1.2.1.25), no gene assigned.
- 3-Carboxy-2-hydroxy-4-methylpentanoate + NAD+ ⇌ 3-Carboxy-4-methyl-2-oxopentanoate + H+ + NADH in the cytosol. 3-isopropylmalate dehydrogenase (EC 1.1.1.85), encoded by 580050.13.peg.1371.
- 3-Carboxy-2-hydroxy-4-methylpentanoate ⇌ 2-Isopropylmaleate + H2O in the cytosol. 3-isopropylmalate dehydratase (EC 4.2.1.33), encoded by 580050.13.peg.247 and 580050.13.peg.248.
- 2-Isopropylmaleate + H2O ⇌ 3-Carboxy-3-hydroxy-4-methylpentanoate in the cytosol. 2-isopropylmalate hydratase (EC 4.2.1.33), encoded by 580050.13.peg.247 and 580050.13.peg.248.
- (R)-2,3-Dihydroxy-3-methylbutanoate + NADP+ ⇌ (S)-2-Acetolactate + H+ + NADPH in the cytosol. ketol-acid reductoisomerase (2,3-dihydroxy-3-methylbutanoate) (EC 1.1.1.383, 1.1.1.86), encoded by 580050.13.peg.149.
- (S)-2-Acetolactate + Thiamine diphosphate ⇌ Hydroxy ethyl Thiamin diphosphate + pyruvate in the cytosol. 2-Acetolactate pyruvate-lyase (carboxylating) (EC 2.2.1.6), encoded by 580050.13.peg.284 and 580050.13.peg.285.
- 2-Oxobutanoate + Hydroxy ethyl Thiamin diphosphate ⇌ (S)-2-Aceto-2-hydroxybutanoate + Thiamine diphosphate in the cytosol. (S)-2-Aceto-2-hydroxybutanoate pyruvate-lyase (carboxylating), encoded by 580050.13.peg.284 and 580050.13.peg.285.
- (S)-2-Aceto-2-hydroxybutanoate ⇌ (R)-3-Hydroxy-3-methyl-2-oxopentanoate in the cytosol. (S)-2-Aceto-2-hydroxybutanoate isomerase, encoded by 580050.13.peg.149.
- (R)-2,3-Dihydroxy-3-methylpentanoate + NADP+ ⇌ (R)-3-Hydroxy-3-methyl-2-oxopentanoate + H+ + NADPH in the cytosol. (R)-2,3-Dihydroxy-3-methylpentanoate:NADP+ oxidoreductase, encoded by 580050.13.peg.149.
- (S)-2-Aceto-2-hydroxybutanoate + H+ + NADPH ⇌ (R)-2,3-Dihydroxy-3-methylpentanoate + NADP+ in the cytosol. ketol-acid reductoisomerase (2-Acetolactate) (EC 1.1.1.86), encoded by 580050.13.peg.149.
- (R)-2,3-Dihydroxy-3-methylpentanoate → 3-methyl-2-oxopentanoate + H2O in the cytosol. Dihydroxy-acid dehydratase (2,3-dihydroxy-3-methylpentanoate) (EC 4.2.1.9), encoded by 580050.13.peg.644.
- H+ + pyruvate + Thiamine diphosphate → CO2 + Hydroxy ethyl Thiamin diphosphate in the cytosol. pyruvatethiamin diphosphate acetaldehydetransferase, encoded by 580050.13.peg.284 and 580050.13.peg.285.
- (S)-2-Acetolactate ⇌ 2-Oxo-3-hydroxyisovalerate in the cytosol. (S)-2-Acetolactate isomerase, encoded by 580050.13.peg.149.
- (R)-2,3-Dihydroxy-3-methylbutanoate + NADP+ ⇌ 2-Oxo-3-hydroxyisovalerate + H+ + NADPH in the cytosol. ketol-acid reductoisomerase (2,3-dihydroxy-3-methylbutanoate), encoded by 580050.13.peg.149.

Genes: 580050.13.peg.149, 580050.13.peg.223, 580050.13.peg.284, 580050.13.peg.285, 580050.13.peg.644, 580050.13.peg.903, 580050.13.peg.1371, 580050.13.peg.247, 580050.13.peg.248, 580050.3.peg.896, 580050.13.peg.1328